1244529.3 (emmamglass/PATHGENN): Lysine biosynthesis
Organism: Campylobacter fetus subsp. testudinum Sp3
12 reactions and 13 genes.
The model file names no subsystems; reactions are grouped by the subsystem or pathway that their identifiers have in BiGG, VMH, KEGG or MetaCyc, so a group may be only a fragment of its pathway.
Gene identifiers with a prefix, such as camp:CFT03427_0291, appear to be sequence matches in KEGG and can belong to other species.

1. N6-(L-1,3-Dicarboxypropyl)-L-Lysine:Nad+ Oxidoreductase (L-Lysine-Forming) (rxn00510_c), EC 1.5.1.7
   Saccharopine + H2O + NAD <=> L-Lysine + NADH + 2-Oxoglutarate + H+  (cytosol)
   Genes: camp:CFT03427_0291

2. N-Succinyl-L-2,6-Diaminoheptanedioate:2-Oxoglutarate Amino-Transferase (rxn03087_c), EC 2.6.1.17
   N-Succinyl-L-2,6-diaminopimelate + 2-Oxoglutarate <=> N-Succinyl-L-2-amino-6-oxopimelate + L-Glutamate  (cytosol)
   Genes: cfp:CR44_04665

3. Succinyl-Coa:2,3,4,5-Tetrahydropyridine-2,6-Dicarboxylate N-Succinyltransferase (rxn03031_c), EC 2.3.1.117
   H2O + Succinyl-CoA + tetrahydrodipicolinate <=> N-Succinyl-L-2-amino-6-oxopimelate + CoA  (cytosol)
   Genes: camp:CFT03427_0421

4. Ll-Dap Aminotransferase (rxn24414_c), EC 2.6.1.83
   2-Oxoglutarate + LL-2,6-Diaminopimelate => H2O + L-Glutamate + H+ + tetrahydrodipicolinate  (cytosol)
   Genes: noe:CLI64_20630

5. (S)-2,3,4,5-tetrahydropyridine-2,6-dicarboxylate:NAD(P)+ oxidoreductase (rxn27816_c), EC 1.3.1.26
   tetrahydrodipicolinate + NAD <=> Dihydrodipicolinate + NADH + H+  (cytosol)
   Genes: camp:CFT03427_0304

6. (S)-2,3,4,5-tetrahydropyridine-2,6-dicarboxylate:NAD(P)+ oxidoreductase (rxn27815_c), EC 1.3.1.26
   NADP + tetrahydrodipicolinate <=> NADPH + H+ + Dihydrodipicolinate  (cytosol)
   Genes: camp:CFT03427_0304

7. Acetyl-CoA:L-2,3,4,5-tetrahydrodipicolinate N2-acetyltransferase (rxn03030_c), EC 2.3.1.89
   H2O + Acetyl-CoA + tetrahydrodipicolinate <=> L-2-Acetamido-6-oxopimelate + CoA  (cytosol)
   Genes: vte:BHY08_09505

8. N-Succinyl-LL-2,6-diaminoheptanedioate amidohydrolase (rxn01973_c), EC 3.5.1.18
   N-Succinyl-L-2,6-diaminopimelate + H2O <=> Succinate + LL-2,6-Diaminopimelate  (cytosol)
   Genes: camp:CFT03427_0630

9. DAPE (rxn27789_c), EC 5.1.1.7
   LL-2,6-Diaminopimelate <=> meso-2,6-Diaminopimelate  (cytosol)
   Genes: camp:CFT03427_1713

10. DAP-decarboxylase (rxn27788_c), EC 4.1.1.20
   H+ + meso-2,6-Diaminopimelate => CO2 + L-Lysine  (cytosol)
   Genes: camp:CFT03427_0278

11. Udp-N-Acetylmuramoyl-L-Alanyl-D-Glutamate:(L)-Meso-2,6-Diaminoheptanedioate Gamma-Ligase (Adp-Forming) (rxn02011_c), EC 6.3.2.13
   ATP + meso-2,6-Diaminopimelate + UDP-N-acetylmuramoyl-L-alanyl-D-glutamate => UDP-N-acetylmuramoyl-L-alanyl-D-gamma-glutamyl-meso-2-6-diaminopimelate + ADP + Phosphate + H+  (cytosol)
   Genes: camp:CFT03427_0064

12. UDP-N-acetylmuramoyl-L-alanyl-D-glutamyl-meso-2,6-diaminopimeloyl-D-alanyl-D-alanine synthetase (rxn13914_c), EC 6.3.2.10, 6.3.2.15
   UDP-N-acetylmuramoyl-L-alanyl-D-gamma-glutamyl-meso-2-6-diaminopimelate + ATP + Ala-Ala <=> UDP-N-acetylmuramoyl-L-alanyl-D-glutamyl-6-carboxy-L-lysyl-D-alanyl- D-alanine + ADP + Phosphate + H+  (cytosol)
   Genes: camp:CFT03427_0805 or hmo:HM1_1592 or net:Neut_0907